One subsystem of EL (cumbof/muODE), a genome-scale metabolic model of an organism or community that the file does not name: 4 reactions and 5 genes.

- NADP + Formate -> CO2 + NADPH in the cytosol. Formate:NADP+ oxidoreductase (EC 1.17.1.10), encoded by (CP001726_1_1735 or CP001726_1_2854) and CP001726_1_2246. KEGG R00134; MetaNetX MNXR106403.
- ATP + Formate + Tetrahydrofolate -> ADP + Phosphate + 10-Formyltetrahydrofolate in the cytosol. Formate:tetrahydrofolate ligase (ADP-forming) (EC 6.3.4.3), encoded by CP001726_1_2859. KEGG R00943; MetaNetX MNXR99672.
- H2O + 5-10-Methenyltetrahydrofolate <-> H+ + 10-Formyltetrahydrofolate in the cytosol. 5,10-Methenyltetrahydrofolate 5-hydrolase(decyclizing) (EC 3.5.4.9), encoded by CP001726_1_2856. KEGG R01655; MetaNetX MNXR101748.
- NADP + 5-10-Methylenetetrahydrofolate <-> NADPH + 5-10-Methenyltetrahydrofolate in the cytosol. 5,10-methylenetetrahydrofolate:NADP+ oxidoreductase (EC 1.5.1.5), encoded by CP001726_1_2856. KEGG R01220; MetaNetX MNXR101749.

Subsystem: reductive acetyl coenzyme A pathway I (homoacetogenic bacteria)